Pseudomonas_E_yamanorum_MAG_02_testmultiplegenomes (TheMEMOLab/SalmonMicrobialGenomeAtlas_SMGA): genome-scale metabolic model of an organism or community that the file does not name
File Pseudomonas_E_yamanorum_MAG_02_testmultiplegenomes.mat in the GitHub repository TheMEMOLab/SalmonMicrobialGenomeAtlas_SMGA.
Created by DEMETER, Molecular Systems Physiology group

The model has 1317 reactions, 1179 metabolites and 1166 genes. Metabolites by compartment: cytosol 1021, extracellular space 158.

Subsystems (reactions, genes):
- Transport, extracellular: 179, 227
- Exchange/demand reaction: 165, 98
- Glycerophospholipid metabolism: 132, 21
- Fatty acid synthesis: 83, 36
- Nucleotide interconversion: 59, 39
- Arginine and proline metabolism: 32, 45
- Valine, leucine, and isoleucine metabolism: 30, 37
- Lipopolysaccharide biosynthesis: 30, 15
- Glycolysis/gluconeogenesis: 28, 41
- Cell wall biosynthesis: 28, 25
- Fatty acid oxidation: 23, 17
- Methionine and cysteine metabolism: 23, 47
- Pentose phosphate pathway: 21, 25
- Vitamin B12 metabolism: 21, 15
- Glycine, serine, alanine, and threonine metabolism: 20, 46
- Reactions with no subsystem: 20, 55
- Pyruvate metabolism: 19, 40
- NAD metabolism: 19, 25
- Folate metabolism: 18, 14
- Peptide metabolism: 18, 4
- Ubiquinone and other terpenoid-quinone biosynthesis: 17, 5
- Benzoate degradation: 15, 26
- Pyrimidine catabolism: 14, 13
- Histidine metabolism: 14, 26
- Citric acid cycle: 13, 13
- Terpenoid backbone biosynthesis: 13, 8
- Vitamin B2 metabolism: 12, 14
- Glutamate metabolism: 11, 30
- CoA synthesis: 11, 9
- Purine synthesis: 11, 13
- Lysine metabolism: 11, 18
- Phenylalanine metabolism: 11, 30
- Tyrosine metabolism: 10, 28
- Aminosugar metabolism: 10, 10
- Alanine and aspartate metabolism: 10, 31
- Butanoate metabolism: 9, 30
- Purine catabolism: 9, 13
- Tryptophan metabolism: 9, 16
- Fructose and mannose metabolism: 9, 10
- Thiamine metabolism: 9, 6
- Pentose and glucuronate interconversions: 8, 10
- Starch and sucrose metabolism: 8, 4
- Sulfur metabolism: 8, 18
- Vitamin B6 metabolism: 7, 6
- Urea cycle: 7, 26
- Glutathione metabolism: 6, 11
- Ascorbate and aldarate metabolism: 6, 6
- Biotin metabolism: 6, 5
- Propanoate metabolism: 5, 9
- Heme synthesis: 5, 6
- Galactose metabolism: 5, 7
- Glyoxylate and dicarboxylate metabolism: 5, 17
- Beta-alanine metabolism: 4, 14
- Nucleotide salvage pathway: 4, 3
- Inositol phosphate metabolism: 4, 5
- Unassigned: 4, 7
- Methane metabolism: 3, 2
- Pyrimidine synthesis: 3, 2
- Oxidative phosphorylation: 3, 3
- Nitrogen metabolism: 3, 3
- Cholesterol metabolism: 3, 2
- Nucleotide sugar metabolism: 2, 3
- Selenoamino acid metabolism: 2, 2
- ROS detoxification: 2, 6
- Phosphonate and phosphinate metabolism: 1, 1
- Aminobenzoate degradation: 1, 3
- Tetrahydrobiopterin metabolism: 1, 1
- Miscellaneous: 1, 3
- Geraniol degradation: 1, 1
- Biosynthesis of siderophore group nonribosomal peptides: 1, 4
- Aminophosphonate metabolism: 1, 2
- CoA catabolism: 1, 1